aromatic biogenic amine degradation (bacteria) in an organism or community that the file does not name
Subsystem of SRR22360825_bin.2 (ParkinsonLab/Chicken_microbiome), a genome-scale metabolic model of an organism or community that the file does not name. It holds 43 reactions and 2 genes.

- H2O + NADP + 2,5-Dioxopentanoate ⇌ 2 H+ + NADPH + 2-Oxoglutarate in the cytosol. 2,5-dioxopentanoate:NADP+ 5-oxidoreductase (EC 1.2.1.3, 1.1.1.70), encoded by k141_133121_1841_789.
- H2O + NAD + Acetaldehyde → 2 H+ + Acetate + NADH in the cytosol. Acetaldehyde:NAD+ oxidoreductase (EC 1.2.1.3, 1.1.1.70), encoded by k141_133121_1841_789.
- 2 H+ + NADH + beta-Alanine ⇌ H2O + NAD + 3-Aminopropanal in the cytosol. 3-aminopropanal:NAD+ oxidoreductase (EC 1.2.1.3, 1.1.1.70), encoded by k141_133121_1841_789.
- H2O + NAD + D-Glyceraldehyde → 2 H+ + NADH + Glycerate in the cytosol. D-Glyceraldehyde:NAD+ oxidoreductase (EC 1.2.1.3, 1.1.1.70), encoded by k141_133121_1841_789.
- H2O + NADP + 4-Aminobutanal → 2 H+ + NADPH + GABA in the cytosol. 4-Aminobutyraldehyde:NAD+ oxidoreductase (EC 1.2.1.3, 1.1.1.70), encoded by k141_133121_1841_789.
- H2O + O2 + Tryptamine → NH3 + H2O2 + Indoleacetaldehyde in the cytosol. Tryptamine:oxygen oxidoreductase(deaminating)(flavin-containing) (EC 1.4.3.21, 1.4.3.4, 1.4.3.9), encoded by k141_21181_4265_3183.
- H2O + NAD + Indoleacetaldehyde ⇌ 2 H+ + NADH + Indoleacetate in the cytosol. Indole-3-acetaldehyde:NAD+ oxidoreductase (EC 1.2.1.3, 1.1.1.70), encoded by k141_133121_1841_789.
- H2O + O2 + Tyramine → NH3 + H2O2 + 4-Hydroxyphenylacetaldehyde in the cytosol. Tyramine:oxygen oxidoreductase(deaminating)(flavin-containing) (EC 1.4.3.21, 1.4.3.4, 1.4.3.9), encoded by k141_21181_4265_3183.
- H2O + O2 + Aminoacetone → NH3 + H2O2 + 2-Oxopropanal in the cytosol. Aminoacetone:oxygen oxidoreductase(deaminating)(flavin-containing) (EC 1.4.3.21, 1.4.3.4, 1.4.3.9), encoded by k141_21181_4265_3183.
- H2O + NAD + 2-Oxopropanal → 2 H+ + Pyruvate + NADH in the cytosol. ALDEHYDE DEHYDROGENASE (EC 1.2.1.3, 1.1.1.70), encoded by k141_133121_1841_789.
- H2O + O2 + Arterenol → NH3 + H2O2 + 3,4-Dihydroxymandelaldehyde in the cytosol. 4-[(1R)-2-Amino-1-hydroxyethyl]-1,2-benzenediol:oxygen oxidoreductase(deaminating)(flavin-containing) (EC 1.4.3.21, 1.4.3.4, 1.4.3.9), encoded by k141_21181_4265_3183.
- H2O + NAD + 3,4-Dihydroxymandelaldehyde ⇌ 2 H+ + NADH + Dihydroxymandelic acid in the cytosol. 3,4-Dihydroxymandelaldehyde:NAD+ oxidoreductase (EC 1.2.1.3, 1.1.1.70), encoded by k141_133121_1841_789.
- H2O + NAD + 4-Aminobutanal → 2 H+ + NADH + GABA in the cytosol. 4-aminobutanal:NAD+ 1-oxidoreductase (EC 1.2.1.3, 1.1.1.70), encoded by k141_133121_1841_789.
- H2O + O2 + Phenethylamine → NH3 + H2O2 + alpha-Tolualdehyde in the cytosol. Phenethylamine:oxygen oxidoreductase (deaminating) (EC 1.4.3.21, 1.4.3.4, 1.4.3.9), encoded by k141_21181_4265_3183.
- H2O + O2 + Serotonin → NH3 + H2O2 + 5-Hydroxyindoleacetaldehyde in the cytosol. 5-Hydroxytryptamine:oxygen oxidoreductase(deaminating)(flavin-containing) (EC 1.4.3.21, 1.4.3.4, 1.4.3.9), encoded by k141_21181_4265_3183.
- H2O + NAD + 5-Hydroxyindoleacetaldehyde ⇌ 2 H+ + NADH + 5-Hydroxyindoleacetate in the cytosol. 5-Hydroxyindoleacetaldehyde:NAD+ oxidoreductase (EC 1.2.1.3, 1.1.1.70), encoded by k141_133121_1841_789.
- H2O + O2 + L-Adrenaline → H2O2 + 3,4-Dihydroxymandelaldehyde + Methanamine in the cytosol. 4-[(1R)-1-Hydroxy-2-(methylamino)ethyl]-1,2-benzenediol:oxygen oxidoreductase(deaminating)(flavin-containing) (EC 1.4.3.21, 1.4.3.4, 1.4.3.9), encoded by k141_21181_4265_3183.
- H2O + NAD + 2-Propyn-1-al ⇌ 2 H+ + NADH + Propynoate in the cytosol. 2-Propyn-1-al:NAD+ oxidoreductase (EC 1.2.1.3, 1.1.1.70), encoded by k141_133121_1841_789.
- 2 H2O + NAD + Glucurone → 3 H+ + NADH + D-Glucarate in the cytosol. D-Glucuronolactone:NAD+ oxidoreductase (EC 1.2.1.3, 1.1.1.70), encoded by k141_133121_1841_789.
- H2O + NAD + 4-Trimethylammoniobutanal ⇌ 2 H+ + NADH + gamma-butyrobetaine in the cytosol. 4-Trimethylammoniobutanal:NAD+ 1-oxidoreductase (EC 1.2.1.3, 1.1.1.70), encoded by k141_133121_1841_789.
- H2O + NAD + 3-Oxo-2-methylpropanoate ⇌ 2 H+ + NADH + Methylmalonate in the cytosol. (S)-Methylmalonate semialdehyde:NAD+ oxidoreductase (EC 1.2.1.3, 1.1.1.70), encoded by k141_133121_1841_789.
- H2O + O2 + N-Acetylputrescine → NH3 + H2O2 + N4-Acetylaminobutanal in the cytosol. N-Acetylputrescine:oxygen oxidoreductase(deaminating)(flavin-containing) (EC 1.4.3.21, 1.4.3.4, 1.4.3.9), encoded by k141_21181_4265_3183.
- H2O + NAD + N4-Acetylaminobutanal ⇌ 2 H+ + NADH + 4-Acetamidobutanoate in the cytosol. N4-Acetylaminobutanal:NAD+ oxidoreductase (EC 1.2.1.3, 1.1.1.70), encoded by k141_133121_1841_789.
- H2O + NAD + Imidazole acetaldehyde ⇌ 2 H+ + NADH + 4-Imidazoleacetate in the cytosol. Imidazole acetaldehyde:NAD+ oxidoreductase (EC 1.2.1.3, 1.1.1.70), encoded by k141_133121_1841_789.
- H2O + O2 + Dopamine → NH3 + H2O2 + Protocatechuatealdehyde in the cytosol. 4-(2-Aminoethyl)-1,2-benzenediol:oxygen oxidoreductase(deaminating)(flavin-containing) (EC 1.4.3.21, 1.4.3.4, 1.4.3.9), encoded by k141_21181_4265_3183.
- H2O + NAD + Protocatechuatealdehyde ⇌ 2 H+ + NADH + Homoprotocatechuate in the cytosol. 3,4-Dihydroxyphenylacetaldehyde:NAD+ oxidoreductase (EC 1.2.1.3, 1.1.1.70), encoded by k141_133121_1841_789.
- H2O + NAD + 3alpha,7alpha-Dihydroxy-5beta-cholestan-26-al ⇌ 2 H+ + NADH + 3alpha,7alpha-Dihydroxy-5beta-cholestanate in the cytosol. 3alpha,7alpha-Dihydroxy-5beta-cholestan-26-al:NAD+ oxidoreductase (EC 1.2.1.3, 1.1.1.70), encoded by k141_133121_1841_789.
- H2O + O2 + 3-Methylhistamine → NH3 + H2O2 + Methylimidazoleacetaldehyde in the cytosol. N-Methylhistamine:oxygen oxidoreductase (deaminating) (copper-containing) (EC 1.4.3.21, 1.4.3.4, 1.4.3.9), encoded by k141_21181_4265_3183.
- H2O + O2 + 3-Methoxytyramine → NH3 + H2O2 + 3-Methoxy-4-hydroxyphenylacetaldehyde in the cytosol. 3-Methoxytyramine:oxygen oxidoreductase (deaminating) (copper-containing) (EC 1.4.3.21, 1.4.3.4, 1.4.3.9), encoded by k141_21181_4265_3183.
- H2O + O2 + L-Normetanephrine → NH3 + H2O2 + 3-Methoxy-4-hydroxyphenylglycolaldehyde in the cytosol. L-Normetanephrine:oxygen oxidoreductase (deaminating) (copper-containing) (EC 1.4.3.21, 1.4.3.4, 1.4.3.9), encoded by k141_21181_4265_3183.
- H2O + NAD + 3-Methoxy-4-hydroxyphenylglycolaldehyde ⇌ 2 H+ + NADH + Vanillylmandelic acid in the cytosol. 3-Methoxy-4-hydroxyphenylglycolaldehyde:NAD+ oxidoreductase (EC 1.2.1.3, 1.1.1.70), encoded by k141_133121_1841_789.
- H2O + O2 + L-Metanephrine → H2O2 + Methanamine + 3-Methoxy-4-hydroxyphenylglycolaldehyde in the cytosol. L-Metanephrine:oxygen oxidoreductase (deaminating) (flavin-containing) (EC 1.4.3.21, 1.4.3.4, 1.4.3.9), encoded by k141_21181_4265_3183.
- O2 + 3-Hydroxykynurenamine → NH3 + H2O2 + Quinoline-4,8-diol in the cytosol. 3-Hydroxykynurenamine:oxygen oxidoreductase(deaminating)(flavin-containing) (EC 1.4.3.21, 1.4.3.4, 1.4.3.9), encoded by k141_21181_4265_3183.
- O2 + 5-Hydroxykynurenamine → NH3 + H2O2 + Quinoline-4,6-diol in the cytosol. 5-Hydroxykynurenamine:oxygen oxidoreductase(deaminating)(flavin-containing) (EC 1.4.3.21, 1.4.3.4, 1.4.3.9), encoded by k141_21181_4265_3183.
- H2O + NAD + 2-Chloroethanal ⇌ 2 H+ + NADH + Chloroacetic acid in the cytosol. Chloroacetaldehyde:NAD+ oxidoreductase (EC 1.2.1.3, 1.1.1.70), encoded by k141_133121_1841_789.
- H2O + NAD + Perillaldehyde ⇌ 2 H+ + NADH + Perillic acid in the cytosol. Aldehyde:NAD+ oxidoreductase (EC 1.2.1.3, 1.1.1.70), encoded by k141_133121_1841_789.
- H2O + NAD + octanal ⇌ 2 H+ + NADH + octanoate in the cytosol. 1-octanal dehydrogenase (NAD+) (EC 1.2.1.3, 1.1.1.70), encoded by k141_133121_1841_789.
- H2O + NAD + 1-Octanal ⇌ 2 H+ + NADH + octanoate in the cytosol. fatty aldehyde dehydrogenase (EC 1.2.1.3, 1.1.1.70), encoded by k141_133121_1841_789.
- H2O + O2 + Didemethylcitalopram → NH3 + H2O2 + Citalopram aldehyde in the cytosol. didemethylcitalopram:oxygen oxidoreductase(deaminating)(flavin-containing) (EC 1.4.3.21, 1.4.3.4, 1.4.3.9), encoded by k141_21181_4265_3183.
- H2O + O2 + Citalopram → H2O2 + Citalopram aldehyde + (CH3)2NH in the cytosol. Citalopram:oxygen oxidoreductase(deaminating)(flavin-containing) (EC 1.4.3.21, 1.4.3.4, 1.4.3.9), encoded by k141_21181_4265_3183.
- H2O + O2 + Demethylcitalopram → H2O2 + Methanamine + Citalopram aldehyde in the cytosol. Demethylcitalopram:oxygen oxidoreductase(deaminating)(flavin-containing) (EC 1.4.3.21, 1.4.3.4, 1.4.3.9), encoded by k141_21181_4265_3183.
- H2O + NADP + Acetaldehyde → 2 H+ + Acetate + NADPH in the cytosol. aldehyde dehydrogenase, putative / antiquitin, putative (EC 1.2.1.3, 1.1.1.70), encoded by k141_133121_1841_789.
- H2O + NAD + 3-Butyn-1-al ⇌ 2 H+ + NADH + 3-Butynoate in the cytosol. 3-Butyn-1-al:NAD+ oxidoreductase (EC 1.2.1.3, 1.1.1.70), encoded by k141_133121_1841_789.